Generated by homology with MetaCyc database (JunGeng/Microbiota-D3): guanosine ribonucleotides de novo biosynthesis
Organism: Phocaeicola dorei DSM 17855
4 reactions and 5 genes.

1. IMP dehydrogenase;inosine-5'-monophosphate dehydrogenase;inosine 5'-monophosphate dehydrogenase, EC 1.1.1.205
   IMP + NAD+ + H2O <-> NADH + H+ + XMP  (system)
   Genes: guaB

2. GMP synthase;xanthosine-5'-phosphate:L-glutamine amido-ligase (AMP-forming), EC 6.3.5.2
   ATP + L-glutamine + H2O + XMP -> AMP + L-glutamate + GMP + diphosphate + 2 H+  (system)
   Genes: guaA or guaA

3. GMP kinase;guanylate kinase, EC 2.7.4.8
   ATP + GMP <-> ADP + GDP  (system)
   Genes: gmk

4. GDP kinase, EC 2.7.4.6
   ATP + GDP -> ADP + GTP  (system)
   Genes: GKD17_RS02135 or ndk